1316410.3 (emmamglass/Bacterial_Pathogens_GENRE_Database): Pentose and glucuronate interconversions
Organism: Streptococcus sp. HSISS1
3 reactions and 3 genes.
The model file names no subsystems; reactions are grouped by the subsystem or pathway that their identifiers have in BiGG, VMH, KEGG or MetaCyc, so a group may be only a fragment of its pathway.
Gene identifiers with a prefix, such as sbu:SpiBuddy_3010, appear to be sequence matches in KEGG and can belong to other species.

1. D-Altronate:NAD+ 3-oxidoreductase (rxn01857_c), EC 1.1.1.58
   D-Altronate + NAD ⇌ D-Tagaturonate + NADH + H+  (cytosol)
   Genes: sbu:SpiBuddy_3010

2. D-xylose:NADP+ 1-oxidoreductase (rxn15188_c), EC 1.1.1.179
   NADP + beta-D-Xylose ⇌ D-Xylonolactone + NADPH + H+  (cytosol)
   Genes: pkb:B4V02_20495

3. GALU (rxn38117_c), EC 2.7.7.9
   UTP + Glucose-1-phosphate ⇌ PPi + UDP-glucose  (cytosol)
   Genes: stj:SALIVA_1903